A KEGG organism pathway
Organism: Pseudonocardia sp. EC080610-09 (Prokaryotes > Bacteria > Actinomycetota > Pseudonocardia)
Genes are placed on KEGG's reference pathway by orthology. The organism may not use every step.

Reaction sequence 1 (genes listed for only part of it):
1. Catechol => cis,cis-Muconate. Catechol + Oxygen <=> cis,cis-Muconate (R00817, EC 1.13.11.1). Catalysed by catechol 1,2-dioxygenase: AD006_20740.
2. cis,cis-Muconate <=> (S)-5-Oxo-2,5-dihydrofuran-2-acetate. Reaction R06989. No gene is listed for this step.
3. (S)-5-Oxo-2,5-dihydrofuran-2-acetate <=> 2-Oxo-2,3-dihydrofuran-5-acetate (R06990, EC 5.3.3.4). Catalysed by muconolactone D-isomerase: AD006_20745.
4. 2-Oxo-2,3-dihydrofuran-5-acetate => 3-Oxoadipate. 2-Oxo-2,3-dihydrofuran-5-acetate + H2O <=> 3-Oxoadipate (R02991, EC 3.1.1.24). Catalysed by 3-oxoadipate enol-lactonase: AD006_04390, AD006_32065.

Further reactions:
- Cyclohexane-1-carbonyl-CoA => Cyclohex-1-ene-1-carbonyl-CoA. Cyclohexane-1-carbonyl-CoA + Acceptor <=> Cyclohex-1-ene-1-carbonyl-CoA + Reduced acceptor (R05619, EC 1.3.-.-). Catalysed by cyclohexanecarboxyl-CoA dehydrogenase: AD006_24070.
- 2-Hydroxycyclohexane-1-carbonyl-CoA => 2-Oxocyclohexane-1-carbonyl-CoA. 2-Hydroxycyclohexane-1-carbonyl-CoA + NAD+ <=> 2-Oxocyclohexane-1-carbonyl-CoA + NADH + H+ (R05582, EC 1.1.1.-). Catalysed by 2-hydroxycyclohexanecarboxyl-CoA dehydrogenase: AD006_31595, AD006_31920, AD006_24075.
- 2-Hydroxymuconate semialdehyde => 2-Hydroxy-2,4-pentadienoate. 2-Hydroxy-2,4-pentadienoate + Formate <=> 2-Hydroxymuconate semialdehyde + H2O (R02604, EC 3.7.1.9). Catalysed by 2-hydroxymuconate-semialdehyde hydrolase: AD006_20630.
- 2-Hydroxy-2,4-pentadienoate => 4-Hydroxy-2-oxopentanoate. 2-Hydroxy-2,4-pentadienoate + H2O <=> 4-Hydroxy-2-oxopentanoate (R02601, EC 4.2.1.80). Catalysed by 2-keto-4-pentenoate hydratase: AD006_28735, AD006_28435, AD006_03045.
- 4-Hydroxy-2-oxopentanoate => Acetaldehyde + Pyruvate. Acetaldehyde + Pyruvate <=> 4-Hydroxy-2-oxopentanoate (R00750, EC 4.1.3.39). Catalysed by 4-hydroxy 2-oxovalerate aldolase: AD006_28725, AD006_28425.
- Acetaldehyde <=> Acetyl-CoA. Acetaldehyde + CoA + NAD+ <=> Acetyl-CoA + NADH + H+ (R00228, EC 1.2.1.10). Catalysed by acetaldehyde dehydrogenase: AD006_28730, AD006_28430.
- 2-Maleylacetate => 3-Oxoadipate. 3-Oxoadipate + NAD+ <=> 2-Maleylacetate + NADH + H+ (R02988, EC 1.3.1.32). Catalysed by maleylacetate reductase: AD006_24575.
- 3-Oxoadipyl-CoA => Succinyl-CoA + Acetyl-CoA. Succinyl-CoA + Acetyl-CoA <=> CoA + 3-Oxoadipyl-CoA (R00829, EC 2.3.1.16). Catalysed by acetyl-CoA acyltransferase: AD006_15935, AD006_27340, AD006_31680, AD006_28160.
- 2-Maleylacetate => 3-Oxoadipate. 3-Oxoadipate + NADP+ <=> 2-Maleylacetate + NADPH + H+ (R02989, EC 1.3.1.32). Catalysed by maleylacetate reductase: AD006_24575.
- 3,4-Dihydroxybenzoate => 3-Carboxy-cis,cis-muconate. 3,4-Dihydroxybenzoate + Oxygen <=> 3-Carboxy-cis,cis-muconate (R01631, EC 1.13.11.3). Catalysed by protocatechuate 3,4-dioxygenase, alpha subunit: AD006_27440; protocatechuate 3,4-dioxygenase, beta subunit: AD006_27445.
- 3-Carboxy-cis,cis-muconate => 2-Carboxy-2,5-dihydro-5-oxofuran-2-acetate. 2-Carboxy-2,5-dihydro-5-oxofuran-2-acetate <=> 3-Carboxy-cis,cis-muconate (R03307, EC 5.5.1.2). Catalysed by 3-carboxy-cis,cis-muconate cycloisomerase: AD006_24125, AD006_14755.
- 2-Carboxy-2,5-dihydro-5-oxofuran-2-acetate <=> 2-Oxo-2,3-dihydrofuran-5-acetate. 2-Carboxy-2,5-dihydro-5-oxofuran-2-acetate <=> 2-Oxo-2,3-dihydrofuran-5-acetate + CO2 (R03470, EC 4.1.1.44). Catalysed by 4-carboxymuconolactone decarboxylase: AD006_07565, AD006_27590.
- Parapyruvate => Pyruvate. Parapyruvate <=> 2 Pyruvate (R00008, EC 4.1.3.17). Catalysed by 4-hydroxy-4-methyl-2-oxoglutarate aldolase: AD006_02325, AD006_12170.
- 4-Hydroxybenzoate <=> 3,4-Dihydroxybenzoate. 4-Hydroxybenzoate + Oxygen + NADPH + H+ <=> 3,4-Dihydroxybenzoate + NADP+ + H2O (R01298, EC 1.14.13.2). Catalysed by p-hydroxybenzoate 3-monooxygenase: AD006_27450.
- Benzoyl-CoA => 2,3-Epoxy-2,3-dihydrobenzoyl-CoA. Benzoyl-CoA + NADPH + H+ + Oxygen <=> 2,3-Epoxy-2,3-dihydrobenzoyl-CoA + NADP+ + H2O (R09555, EC 1.14.13.208). Catalysed by benzoyl-CoA 2,3-epoxidase subunit B: AD006_27860.
- 2,3-Epoxy-2,3-dihydrobenzoyl-CoA => 3,4-Didehydroadipyl-CoA semialdehyde. 2,3-Epoxy-2,3-dihydrobenzoyl-CoA + 2 H2O <=> 3,4-Didehydroadipyl-CoA semialdehyde + Formate (R09556, EC 4.1.2.44). Catalysed by benzoyl-CoA-dihydrodiol lyase: AD006_27855.
- 3-Hydroxypimeloyl-CoA => 3-Oxopimeloyl-CoA. 3-Hydroxypimeloyl-CoA + NAD+ <=> 3-Oxopimeloyl-CoA + NADH + H+ (R05305, EC 1.1.1.35). Catalysed by 3-hydroxyacyl-CoA dehydrogenase / enoyl-CoA hydratase / 3-hydroxybutyryl-CoA epimerase: AD006_02565, AD006_31835.
- 3-Oxopimeloyl-CoA => Glutaryl-CoA. 3-Oxopimeloyl-CoA + CoA <=> Glutaryl-CoA + Acetyl-CoA (R05586, EC 2.3.1.16). Catalysed by acetyl-CoA acyltransferase: AD006_15935, AD006_27340, AD006_31680, AD006_28160.
- Glutaryl-CoA => Crotonoyl-CoA. Glutaryl-CoA + Electron-transferring flavoprotein <=> Crotonoyl-CoA + Reduced electron-transferring flavoprotein + CO2 (R02488, EC 1.3.8.6). Catalysed by glutaryl-CoA dehydrogenase: AD006_24080, AD006_24195, AD006_20560, AD006_25020, AD006_03000.
- Crotonoyl-CoA => (S)-3-Hydroxybutanoyl-CoA. (S)-3-Hydroxybutanoyl-CoA <=> Crotonoyl-CoA + H2O (R03026, EC 4.2.1.17). Catalysed by enoyl-CoA hydratase: AD006_08995, AD006_11245, AD006_20125; 3-hydroxyacyl-CoA dehydrogenase / enoyl-CoA hydratase / 3-hydroxybutyryl-CoA epimerase: AD006_02565, AD006_31835.
- (S)-3-Hydroxybutanoyl-CoA => Acetoacetyl-CoA. (S)-3-Hydroxybutanoyl-CoA + NADP+ <=> Acetoacetyl-CoA + NADPH + H+ (R01976, EC 1.1.1.157). Catalysed by 3-hydroxybutyryl-CoA dehydrogenase: AD006_11080, AD006_02395.
- Acetoacetyl-CoA => Acetyl-CoA. 2 Acetyl-CoA <=> CoA + Acetoacetyl-CoA (R00238, EC 2.3.1.16, 2.3.1.9). Catalysed by acetyl-CoA C-acetyltransferase: AD006_01645, AD006_11105, AD006_06850, AD006_02570, AD006_07070, AD006_31840, AD006_31865, AD006_04925, AD006_31950, AD006_32025; acetyl-CoA acyltransferase: AD006_15935, AD006_27340, AD006_31680, AD006_28160.
- 4-Methoxybenzoate => 4-Hydroxybenzoate. 4-Methoxybenzoate + Reduced acceptor + Oxygen <=> 4-Hydroxybenzoate + Formaldehyde + Acceptor + H2O (R01306, EC 1.14.99.15). Catalysed by 4-methoxybenzoate monooxygenase (O-demethylating): AD006_30685.
- 2,3-Dihydroxybenzoate => 3-Carboxy-2-hydroxymuconate semialdehyde. 2,3-Dihydroxybenzoate + Oxygen <=> 3-Carboxy-2-hydroxymuconate semialdehyde (R01507, EC 1.13.11.14). Catalysed by 2,3-dihydroxy-p-cumate/2,3-dihydroxybenzoate 3,4-dioxygenase: AD006_28375.
- 2-Pyrone-4,6-dicarboxylate => (1E)-4-Oxobut-1-ene-1,2,4-tricarboxylate. 2-Pyrone-4,6-dicarboxylate + H2O <=> (1E)-4-Oxobut-1-ene-1,2,4-tricarboxylate (R04277, EC 3.1.1.57). Catalysed by 2-pyrone-4,6-dicarboxylate lactonase: AD006_02315, AD006_25055.
- 4-Carboxy-4-hydroxy-2-oxoadipate <=> Oxaloacetate + Pyruvate (R00350, EC 4.1.3.17). Catalysed by 4-hydroxy-4-methyl-2-oxoglutarate aldolase: AD006_02325, AD006_12170.
- (1E)-4-Oxobut-1-ene-1,2,4-tricarboxylate <=> (1E,3E)-4-Hydroxybuta-1,3-diene-1,2,4-tricarboxylate (R07839, EC 5.3.2.8). Catalysed by 4-oxalomesaconate tautomerase: AD006_02330.
- Benzoate => (1R,6S)-1,6-Dihydroxycyclohexa-2,4-diene-1-carboxylate. Benzoate + NADH + H+ + Oxygen <=> (1R,6S)-1,6-Dihydroxycyclohexa-2,4-diene-1-carboxylate + NAD+ (R05621, EC 1.14.12.10). Catalysed by benzoate/toluate 1,2-dioxygenase subunit alpha: AD006_20725; benzoate/toluate 1,2-dioxygenase subunit beta: AD006_20720; benzoate/toluate 1,2-dioxygenase reductase component: AD006_20715.
- Benzoate => (1R,6S)-1,6-Dihydroxycyclohexa-2,4-diene-1-carboxylate. Benzoate + NADPH + H+ + Oxygen <=> (1R,6S)-1,6-Dihydroxycyclohexa-2,4-diene-1-carboxylate + NADP+ (R05622, EC 1.14.12.10). Catalysed by benzoate/toluate 1,2-dioxygenase subunit alpha: AD006_20725; benzoate/toluate 1,2-dioxygenase subunit beta: AD006_20720; benzoate/toluate 1,2-dioxygenase reductase component: AD006_20715.

Name of this pathway: Benzoate degradation - Pseudonocardia sp. EC080610-09
KEGG pathway pseq00362
Class: Metabolism > Xenobiotics biodegradation and metabolism
